Generated by homology with MetaCyc database (JunGeng/Microbiota-D3): (5Z)-dodecenoate biosynthesis II
Organism: Streptococcus gallolyticus subsp. gallolyticus DSM 16831
3 reactions and 3 genes.

1. 3-hydroxy cis Delta5-dodecenoyl-[acp] dehydratase, EC 4.2.1.59
   O-[S-(3R)-hydroxy-(5Z)-dodecenoylpantetheine-4'-phosphoryl]-L-serine residue → O-[S-(2E,5Z-dodecadienoylpantetheine)-4'-phosphoryl]-L-serine residue + H2O  (system)
   Genes: fabZ

2. trans-2-decenoyl-ACP isomerase;(2E)-dec-2-enoyl-[acp] isomerase;trans-2-decenoyl-[acyl-carrier-protein] isomerase;trans-2-decenoyl-[acyl-carrier protein] isomerase, EC 5.3.3.14
   O-(S-2E-decenoylpantetheine-4'-phosphoryl)-L-serine residue ⇌ Cis-delta-3-decenoyl-ACPs  (system)
   Genes: FOC63_RS05660

3. (5Z)-3-oxo-dodec-5-enoyl-[acp] synthase;beta-keto-cis-Delta5-dodecenoyl-[acp] synthase, EC 2.3.1.179, 2.3.1.41
   Cis-delta-3-decenoyl-ACPs + Malonyl-acyl-carrierprotein- + H+ → Acyl carrier protein + CO2 + O-[S-3-oxo-(5Z-dodecenoylpantetheine)-4'-phosphoryl]-L-serine residue  (system)
   Genes: fabF
   Evidence: PMID 11566998

Genes: fabZ, FOC63_RS05660, fabF